Reactions with no subsystem in an organism or community that the file does not name (part 5 of 5)
Subsystem of HS (PaulineGHG/aucomana), a genome-scale metabolic model of an organism or community that the file does not name. It holds 817 reactions and 867 genes.

- an N3-methyladenine in DNA + H2O -> an apurinic site within DNA + 3-methyladenine in the cytosol. DNA-3-methyladenine glycosylase I, encoded by CP000802_1_3753.
- a peptidoglycan dimer (generic) -> a lipid II + GlcNAc-1,6-anhydro-MurNAc-pentapeptide in the cytosol. lytic murein transglycosylase B, encoded by (CP000802_1_1290) or (CP000802_1_2702) or (CP000802_1_2828) or (CP000802_1_3121) or (CP000802_1_0216).
- a lipid II + H2O -> a N-acetylglucosamine--N-acetylmuramyl-(tetrapeptide) pyrophosphoryl-undecaprenol + D-alanine in the cytosol. serine-type D-Ala-D-Ala carboxypeptidase, encoded by (CP000802_1_0896) or (CP000802_1_4393) or (CP000802_1_3376) or (CP000802_1_2137).
- a peptidoglycan + a lipid II -> a peptidoglycan + di-trans,octa-cis-undecaprenyl diphosphate in the cytosol. penicillin-binding protein 1B, encoded by (CP000802_1_0090) or (CP000802_1_0152) or (CP000802_1_3403) or (CP000802_1_3593).
- a peptidoglycan + H2O -> a N-acetylmuramoyl-pentapeptide-diphosphoundecaprenol + N-Acetyl-D-glucosamine in the cytosol. phage lysozyme, encoded by (CP000802_1_0927) or (CP000802_1_0305) or (CP000802_1_3535) or (CP000802_1_1636) or (CP000802_1_1198).
- N-Acetyl-D-glucosamine + UDP-N-acetyl-α-D-glucosamine -> poly-β-1,6-N-acetyl-D-glucosamine + UDP in the cytosol. biofilm PGA synthesis N-glycosyltransferase PgaC, encoded by CP000802_1_1132.
- poly-β-1,6-N-acetyl-D-glucosamine [cytosol] -> poly-β-1,6-N-acetyl-D-glucosamine [extracellular]. biofilm PGA synthesis N-glycosyltransferase PgaC, encoded by CP000802_1_1132.
- a peptidoglycan + H2O -> ditrans,octacis-undecaprenyldiphospho-N-acetyl-(N-acetylglucosaminyl)muramate + a peptidoglycan pentapeptide in the cytosol. N-acetylmuramoyl-L-alanine amidase amiD, encoded by (CP000802_1_2561) or (CP000802_1_0968) or (CP000802_1_0114) or (CP000802_1_2956) or (CP000802_1_4410).
- a PepB aminopeptidase substrate + H2O -> a proteinogenic amino acid + a peptide in the cytosol. peptidase B, encoded by CP000802_1_2663.
- Zn2+ [cytosol] + ATP [cytosol] + H2O [cytosol] -> Zn2+ [extracellular] + ADP [cytosol] + phosphate [cytosol] + H+ [cytosol]. Zinc (Zn+2) ABC transporter, encoded by CP000802_1_3671.
- DL-allothreonine -> acetaldehyde + glycine in the cytosol. serine hydroxymethyltransferase, encoded by CP000802_1_2694.
- H2O + arbutin 6-phosphate -> hydroquinone + β-D-glucose 6-phosphate in the cytosol. Arbutin 6-phosphate glucohydrolase, encoded by CP000802_1_3935.
- salicin 6-phosphate + H2O -> β-D-glucose 6-phosphate + salicyl alcohol in the cytosol. Salicin 6-phosphate glucohydrolase, encoded by CP000802_1_3935.
- ubiquinone-6 + NADH + H+ -> ubiquinol-6 + NAD+ in the cytosol. NADH dehydrogenase, mitochondrial, encoded by (CP000802_1_2426) or (CP000802_1_2421) or (CP000802_1_2424) or (CP000802_1_2414) or (CP000802_1_2423) or (CP000802_1_2420) or (CP000802_1_2415) or (CP000802_1_2417) or (CP000802_1_2422) or (CP000802_1_2419) or (CP000802_1_2418) or (CP000802_1_2425) or (CP000802_1_2416).
- 2 GTP -> cyclic di-3',5'-guanylate + 2 diphosphate in the cytosol. diguanylate cyclase, encoded by (CP000802_1_1568) or (CP000802_1_0452) or (CP000802_1_0889) or (CP000802_1_1871) or (CP000802_1_2753) or (CP000802_1_1862) or (CP000802_1_1863) or (CP000802_1_2521) or (CP000802_1_3735) or (CP000802_1_1138) or (CP000802_1_1617) or (CP000802_1_1597).
- cyclic di-3',5'-guanylate + H2O -> H+ + 5'-phosphoguanylyl(3'→5')guanosine in the cytosol. heme-regulated cyclic AMP phosphodiesterase, encoded by (CP000802_1_0375) or (CP000802_1_1897) or (CP000802_1_1391) or (CP000802_1_1567).
- 2 H+ + methyl red + 2 NADH -> anthranilate + N,N-dimethyl-1,4-phenylenediamine + 2 NAD+ in the cytosol. FMN-dependent NADH-azoreductase, encoded by CP000802_1_1490.
- S-adenosyl-L-methionine + a non-methylated ribosomal protein L11 -> a methylated ribosomal protein L11 + S-adenosyl-L-homocysteine in the cytosol. ribosomal protein L11 methyltransferase, encoded by CP000802_1_3453.
- GTP + H2O -> H+ + GDP + phosphate in the cytosol. hydrogenase isoenzymes nickel incorporation protein HypB, encoded by (CP000802_1_0101) or (CP000802_1_2855) or (CP000802_1_4099) or (CP000802_1_3111) or (CP000802_1_3537) or (CP000802_1_3798) or (CP000802_1_3538) or (CP000802_1_4213) or (CP000802_1_2715) or (CP000802_1_2127) or (CP000802_1_4402).
- an mRNA + H2O -> 2 an mRNA fragment in the cytosol. RXN0-5509, encoded by CP000802_1_0254.
- a 5' triphospho-[mRNA] + H2O -> a 5'-phospho-[mRNA] + diphosphate + H+ in the cytosol. RXN0-5510, encoded by CP000802_1_2969.
- d-biotin d-sulfoxide + a reduced thioredoxin -> biotin + an oxidized thioredoxin + H2O in the cytosol. biotin sulfoxide reductase, encoded by CP000802_1_3755.
- biotin + ATP + H+ -> biotinyl-5'-adenylate + diphosphate in the cytosol. bifunctional protein BirA, encoded by CP000802_1_4207.
- a [biotin carboxyl-carrier protein]-L-lysine + biotinyl-5'-adenylate -> a [biotin carboxyl-carrier protein]-N6-biotinyl-L-lysine + AMP + 2 H+ in the cytosol. bifunctional protein BirA, encoded by CP000802_1_4207.
- a sulfurated + hydrogen cyanide -> an unsulfurated + thiocyanate + H+ in the cytosol. rhodanese domain protein, encoded by (CP000802_1_3624) or (CP000802_1_1833) or (CP000802_1_1416) or (CP000802_1_1172) or (CP000802_1_3825).
- thiocyanate <-> isothiocyanate in the cytosol. RXN-18232, no gene assigned.
- ITP + H2O -> IMP + diphosphate + H+ in the cytosol. non-canonical purine NTP pyrophosphatase, RdgB/HAM1 family, encoded by CP000802_1_3111.
- 2-oxepin-2(3H)-ylideneacetyl-CoA + NADP+ + 2 H2O -> 3-oxo-5,6-didehydrosuberyl-CoA + NADPH + 2 H+ in the cytosol. RXN0-6511, encoded by CP000802_1_1469.
- a guanine966 in 16S rRNA + S-adenosyl-L-methionine -> S-adenosyl-L-homocysteine + an N2-methylguanine966 in 16S rRNA + H+ in the cytosol. ribosomal RNA small subunit methyltransferase C, encoded by (CP000802_1_3264) or (CP000802_1_4603).
- RNase E mRNA processing substrate + H2O -> RNase E processing product mRNA + an mRNA fragment in the cytosol. ribonuclease E, encoded by CP000802_1_1201.
- 2 H2O + a 9S rRNA -> a 5S rRNA + 2 an rRNA fragment in the cytosol. ribonuclease E, encoded by CP000802_1_1201.
- H2O + RNase G degradation substrate mRNA -> 2 an mRNA fragment in the cytosol. ribonuclease E, encoded by (CP000802_1_3438) or (CP000802_1_1201).
- RNase II poly-A substrate mRNA + H2O -> RNase II substrate with no poly-A tail + AMP in the cytosol. exoribonuclease II, encoded by CP000802_1_1392.
- mutated tRNA + H2O -> a nucleoside 5'-monophosphate in the cytosol. exoribonuclease II, encoded by (CP000802_1_2403) or (CP000802_1_1392).
- S-adenosyl-L-methionine + tellurite -> S-adenosyl-L-homocysteine + methanetelluronate in the cytosol. RXN0-6576, encoded by CP000802_1_1506.
- 2 a quinone + NADH + H+ -> NAD+ + 2 a semiquinone in the cytosol. RXN0-6722, encoded by CP000802_1_1490.
- 1-butanesulfonate + dioxygen + FMNH2 -> H2O + FMN + 2 H+ + 1-butanal + sulfite in the cytosol. alkanesulfonate monooxygenase, FMNH(2)-dependent, encoded by CP000802_1_1040.
- norfuraneol + 1-butanal -> (2E)-2-butylidene-4-hydroxy-5-methyl-3(2H)-furanone + H2O in the cytosol. RXN-9562, no gene assigned.
- methyl β-D-glucoside 6-phosphate + H2O -> β-D-glucose 6-phosphate + methanol in the cytosol. 6-phospho-beta-glucosidase, encoded by (CP000802_1_3055 and CP000802_1_1608) or (CP000802_1_1808) or (CP000802_1_2843) or (CP000802_1_3055) or (CP000802_1_1608) or (CP000802_1_3935).
- S-adenosyl-L-methionine + adenine2030 in 23S rRNA -> an N6-methyladenine2030 in 23S rRNA + S-adenosyl-L-homocysteine + H+ in the cytosol. ribosomal RNA large subunit methyltransferase J, encoded by CP000802_1_3373.
- UDP-N-acetyl-α-D-muramate + L-alanyl-γ-D-glutamyl-meso-2,6-diaminopimeloyl-D-alanine + ATP -> UDP-N-acetylmuramoyl-L-alanyl-γ-D-glutamyl-meso-2,6-diaminopimeloyl-D-alanine + ADP + phosphate + H+ in the cytosol. UDP-N-acetylmuramate:L-alanyl-gamma-D-glutamyl- meso-diaminopimelate ligase, encoded by CP000802_1_4485.
- RNase R degradation substrate RNA + H2O -> a nucleoside 5'-monophosphate + a diribonucleotide in the cytosol. ribonuclease R, encoded by CP000802_1_4421.
- phenylacetyl-CoA + H2O -> phenylacetate + coenzyme A + H+ in the cytosol. R09840, encoded by CP000802_1_1478.
- glyoxal + H2O -> glycolate + H+ in the cytosol. RXN0-7173, encoded by CP000802_1_3404.
- a 5' diphospho-[mRNA] + H2O -> phosphate + a 5'-phospho-[mRNA] + H+ in the cytosol. RXN0-7283, encoded by CP000802_1_2969.
- ppGpp + 2 H2O -> pGp + 2 phosphate + 2 H+ in the cytosol. CTP pyrophosphohydrolase, encoded by CP000802_1_1835.
- a quinone + NADPH + H+ -> a quinol + NADP+ in the cytosol. RXN0-7385, encoded by (CP000802_1_0951) or (CP000802_1_3203).
- L-glutamine <-> D-glutamine in the cytosol. L-Glutamine racemase, encoded by (CP000802_1_3578) or (CP000802_1_3108).
- S-adenosyl-L-methionine + a [phospholipid]-palmitoleate -> a [phospholipid]-8-(2-hexylcyclopropyl)octanoate + H+ + S-adenosyl-L-homocysteine in the cytosol. cyclopropane-fatty-acyl-phospholipid synthase, encoded by CP000802_1_1733.
- H+ [extracellular] + NADH [extracellular] + a plastoquinone [cytosol] -> NAD+ [extracellular] + a plastoquinol [cytosol]. RXN1YI0-16, encoded by CP000802_1_3203.
- (7R,8S)-diaminononanoate + CO2 -> (7R,8S)-8-amino-7-(carboxyamino)nonanoate + 2 H+ in the cytosol. dethiobiotin synthase, encoded by (CP000802_1_1659) or (CP000802_1_0829).
- dioxygen + an (S)-2-hydroxycarboxylate -> hydrogen peroxide + a 2-oxo carboxylate in the cytosol. (S)-2-hydroxy-acid oxidase, encoded by (CP000802_1_3150) or (CP000802_1_0359).
- a sugar phosphate + H2O -> a sugar + phosphate in the cytosol. sugar phosphatase SupH, encoded by (CP000802_1_2431) or (CP000802_1_0877).
- H2O [cytosol] + ATP [cytosol] + K+ [extracellular] -> ADP [cytosol] + phosphate [cytosol] + H+ [cytosol] + K+ [cytosol]. K+-transporting ATPase, encoded by (CP000802_1_0742) or (CP000802_1_0743) or (CP000802_1_0741) or (CP000802_1_0744).
- ATP [cytosol] + an (aminoalkyl)phosphonate [extracellular] + H2O [cytosol] -> H+ [cytosol] + ADP [cytosol] + an (aminoalkyl)phosphonate [cytosol] + phosphate [cytosol]. phosphonate ABC transporter, ATP-binding protein, encoded by CP000802_1_4345.
- ATP [cytosol] + Mg2+ [extracellular] + H2O [cytosol] -> ADP [cytosol] + Mg2+ [cytosol] + phosphate [cytosol] + H+ [cytosol]. magnesium-translocating P-type ATPase, encoded by CP000802_1_4496.
- cob(I)inamide [extracellular] + ATP [cytosol] + H2O [cytosol] -> cob(I)inamide [cytosol] + ADP [cytosol] + phosphate [cytosol] + H+ [cytosol]. vitamin B12 import ATP-binding protein BtuD, encoded by CP000802_1_1782.
- ATP [cytosol] + L-proline betaine [extracellular] + H2O [cytosol] -> L-proline betaine [cytosol] + ADP [cytosol] + phosphate [cytosol] + H+ [cytosol]. proline betaine transport in via ABC system, encoded by CP000802_1_2803.
- D-ribose [extracellular] + ATP [cytosol] + H2O [cytosol] -> D-ribose [cytosol] + ADP [cytosol] + phosphate [cytosol] + H+ [cytosol]. ribose ABC transporter, encoded by (CP000802_1_3965) or (CP000802_1_2273) or (CP000802_1_1990) or (CP000802_1_0387) or (CP000802_1_1991) or (CP000802_1_1992).
- D-galactofuranose [extracellular] + ATP [cytosol] + H2O [cytosol] -> D-galactofuranose [cytosol] + ADP [cytosol] + phosphate [cytosol] + H+ [cytosol]. D-galactofuranose ABC transporter, encoded by (CP000802_1_3965) or (CP000802_1_2273) or (CP000802_1_1990) or (CP000802_1_0387) or (CP000802_1_1991) or (CP000802_1_1992).
- D-galactose [extracellular] + ATP [cytosol] + H2O [cytosol] -> D-galactose [cytosol] + ADP [cytosol] + phosphate [cytosol] + H+ [cytosol]. D-galactose ABC transporter, encoded by (CP000802_1_3965) or (CP000802_1_2273) or (CP000802_1_1990) or (CP000802_1_0387) or (CP000802_1_1991) or (CP000802_1_1992).
- ATP [cytosol] + cefoperazone [cytosol] + H2O [cytosol] -> ADP [cytosol] + cefoperazone [extracellular] + phosphate [cytosol] + H+ [cytosol]. multidrug resistance, ATP-binding protein mdlA, encoded by (CP000802_1_0525) or (CP000802_1_0524).
- Fe2+ [extracellular] + GTP [cytosol] + H2O [cytosol] -> phosphate [cytosol] + Fe2+ [cytosol] + GDP [cytosol] + H+ [cytosol]. G protein coupled Fe2+ transport, encoded by (CP000802_1_3607) or (CP000802_1_3608).
- 4 Fe2+ + 4 H+ + dioxygen -> 4 Fe3+ + 2 H2O in the cytosol. ferritin-1, encoded by (CP000802_1_3532) or (CP000802_1_1998) or (CP000802_1_0127) or (CP000802_1_0865).
- Pb2+ [cytosol] + ATP [cytosol] + H2O [cytosol] -> Pb2+ [extracellular] + ADP [cytosol] + phosphate [cytosol] + H+ [cytosol]. Lead (Pb+2) ABC transporter, encoded by CP000802_1_3671.
- (2R,4S)-2-methyl-2,3,3,4-tetrahydroxytetrahydrofuran [extracellular] + ATP [cytosol] + H2O [cytosol] -> ADP [cytosol] + phosphate [cytosol] + H+ [cytosol] + (2R,4S)-2-methyl-2,3,3,4-tetrahydroxytetrahydrofuran [cytosol]. autoinducer-2 ABC transporter, ATP-binding protein LsrA, encoded by CP000802_1_1588.
- α-D-galactofuranose [extracellular] + H2O [cytosol] + ATP [cytosol] -> α-D-galactofuranose [cytosol] + phosphate [cytosol] + H+ [cytosol] + ADP [cytosol]. L-arabinose ABC transporter, permease protein, encoded by (CP000802_1_3965) or (CP000802_1_2273) or (CP000802_1_1990) or (CP000802_1_0387) or (CP000802_1_1991) or (CP000802_1_1992).
- β-D-galactofuranose [extracellular] + ATP [cytosol] + H2O [cytosol] -> ADP [cytosol] + phosphate [cytosol] + β-D-galactofuranose [cytosol] + H+ [cytosol]. L-arabinose ABC transporter, permease protein, encoded by (CP000802_1_3965) or (CP000802_1_2273) or (CP000802_1_1990) or (CP000802_1_0387) or (CP000802_1_1991) or (CP000802_1_1992).
- H2O [cytosol] + ATP [cytosol] + maltotriose [extracellular] -> ADP [cytosol] + phosphate [cytosol] + maltotriose [cytosol] + H+ [cytosol]. maltose/maltodextrin ABC transporter, ATP-binding protein MalK, encoded by CP000802_1_4275.
- maltotetraose [extracellular] + ATP [cytosol] + H2O [cytosol] -> ADP [cytosol] + maltotetraose [cytosol] + phosphate [cytosol] + H+ [cytosol]. maltose/maltodextrin ABC transporter, ATP-binding protein MalK, encoded by CP000802_1_4275.
- S-adenosyl-L-methionine + a guanine46 in tRNA -> an N7-methylguanine46 in tRNA + S-adenosyl-L-homocysteine in the cytosol. tRNA (guanine-N(7)-)-methyltransferase, encoded by CP000802_1_3118.
- a uridine38-40 in tRNA -> a pseudouridine38-40 in tRNA in the cytosol. tRNA pseudouridine synthase D, encoded by (CP000802_1_2926) or (CP000802_1_2458) or (CP000802_1_3360) or (CP000802_1_2874) or (CP000802_1_0062).
- S-adenosyl-L-methionine + a uracil54 in tRNA -> a 5-methyluracil54 in tRNA + S-adenosyl-L-homocysteine + H+ in the cytosol. tRNA (uracil-5-)-methyltransferase, encoded by CP000802_1_4199.
- a UDP-sugar + H2O -> UMP + an α-D-aldose 1-phosphate + 2 H+ in the cytosol. UDP-sugar hydrolase/5'-nucleotidase, encoded by CP000802_1_0557.
- di-trans,octa-cis-undecaprenol + ATP -> di-trans,octa-cis-undecaprenyl phosphate + ADP + H+ in the cytosol. ATP:undecaprenol phosphotransferase, encoded by CP000802_1_3233.
- UDP-α-D-glucose + di-trans,octa-cis-undecaprenyl phosphate -> β-D-Glc-PP-Und + UDP in the cytosol. UDP-glucose:phosphopolyprenol D-glucosyltransferase, encoded by CP000802_1_2388.
- uridine + GTP -> H+ + UMP + GDP in the cytosol. GTP:uridine 5'-phosphotransferase, encoded by CP000802_1_2194.
- vinylacetyl-CoA -> crotonyl-CoA in the cytosol. Vinylacetyl-CoA delta3-delta2-isomerase, encoded by CP000802_1_4574.
- trimethylamine N-oxide + 2 a reduced c-type cytochrome + 3 H+ -> trimethylamine + 2 an oxidized c-type cytochrome + H2O in the cytosol. trimethylamine-N-oxide reductase, encoded by (CP000802_1_1961) or (CP000802_1_1103) or (CP000802_1_1962).
- L-ascorbate + 2 an oxidized c-type cytochrome -> dehydroascorbate + 2 a reduced c-type cytochrome + 2 H+ in the cytosol. RXN-12876, no gene assigned.
- hydrogen peroxide + 2 a reduced c-type cytochrome + 2 H+ -> 2 H2O + 2 an oxidized c-type cytochrome in the cytosol. apocytochrome c peroxidase, encoded by CP000802_1_3724.
- dehydroascorbate + H2O + H+ -> dehydroascorbate (bicyclic form) in the cytosol. RXN-12862, no gene assigned.
- dehydroascorbate (bicyclic form) -> 2,3-didehydro-L-gulonate + H+ in the cytosol. dehydroascorbate hydrolase, no gene assigned.
- ATP + a [protein]-L-tyrosine -> a [protein]-L-tyrosine phosphate + H+ + ADP in the cytosol. tyrosine-protein kinase etk, encoded by CP000802_1_1086 and CP000802_1_2180.
- a [protein]-L-tyrosine phosphate + H2O -> phosphate + a [protein]-L-tyrosine in the cytosol. low molecular weight protein-tyrosine-phosphatase, encoded by (CP000802_1_2181) or (CP000802_1_1087) or (CP000802_1_1489).
- a [protein]-L-tyrosine + 2 dioxygen -> topaquinone + hydrogen peroxide + H+ in the cytosol. RXN-16454, no gene assigned.
- ATP + a [protein]-L-histidine -> a [protein]-Nπ-phospho-L-histidine + ADP + H+ in the cytosol. sensor histidine kinase CusS, encoded by CP000802_1_0616.
- a [protein]-L-histidine + 2,3-diphospho-D-glycerate <-> a [protein]-Nπ-phospho-L-histidine + 2/3-phospho-D-glycerate in the cytosol. 2,3-bisphosphoglycerate-independent phosphoglycerate mutase, encoded by (CP000802_1_0806) or (CP000802_1_3826) or (CP000802_1_4629).
- a [protein]-Nπ-phospho-L-histidine + 2/3-phospho-D-glycerate <-> a [protein]-L-histidine + 2,3-diphospho-D-glycerate in the cytosol. 2,3-bisphosphoglycerate-independent phosphoglycerate mutase, encoded by (CP000802_1_0806) or (CP000802_1_3826) or (CP000802_1_4629).
- a [protein]-Nπ-phospho-L-histidine + 2-phospho-D-glycerate <-> a [protein]-L-histidine + 2,3-diphospho-D-glycerate in the cytosol. 2,3-bisphosphoglycerate-independent phosphoglycerate mutase, encoded by (CP000802_1_0806) or (CP000802_1_3826) or (CP000802_1_4629).
- a [protein]-L-histidine + ATP -> a [protein]-Nτ-phospho-L-histidine + ADP + H+ in the cytosol. sensor histidine kinase CpxA, encoded by CP000802_1_4141.
- a [protein]-Nτ-phospho-L-histidine + H2O -> a [protein]-L-histidine + phosphate in the cytosol. phosphohistidine phosphatase SixA, encoded by CP000802_1_2480.
- a [protein]-L-histidine + ATP -> a [protein]-N-phospho-L-histidine + ADP + H+ in the cytosol. sensor histidine kinase RstB, encoded by (CP000802_1_1979) or (CP000802_1_4238) or (CP000802_1_0616) or (CP000802_1_4351) or (CP000802_1_3406) or (CP000802_1_4097) or (CP000802_1_3201) or (CP000802_1_2921) or (CP000802_1_4141) or (CP000802_1_0669) or (CP000802_1_2350) or (CP000802_1_2587) or (CP000802_1_1244) or (CP000802_1_2209) or (CP000802_1_1676) or (CP000802_1_4633) or (CP000802_1_2346) or (CP000802_1_0740) or (CP000802_1_1325).
- a [protein]-N-phospho-L-histidine + H2O -> a [protein]-L-histidine + phosphate in the cytosol. phosphohistidine phosphatase SixA, encoded by CP000802_1_2480.
- H2O + a [protein]-Nπ-phospho-L-histidine -> a [protein]-L-histidine + phosphate in the cytosol. phosphohistidine phosphatase SixA, encoded by CP000802_1_2480.
- 2 S-adenosyl-L-methionine + dethiobiotin + a sulfurated + 2 a reduced [2Fe-2S] ferredoxin -> an unsulfurated + biotin + 2 5'-deoxyadenosine + 2 L-methionine + 2 an oxidized [2Fe-2S] ferredoxin in the cytosol. biotin synthase, encoded by CP000802_1_0826.
- 2 an oxidized [2Fe-2S] ferredoxin + NADH -> 2 a reduced [2Fe-2S] ferredoxin + NAD+ + H+ in the cytosol. 3-phenylpropionate dioxygenase ferredoxin--NAD(+) reductase component, encoded by CP000802_1_2683.
- a [DNA]-3'-hydroxyl + H2O -> a [DNA]-3'-hydroxyl + a 2'-deoxyribonucleoside 5'-monophosphate in the cytosol. exodeoxyribonuclease III, encoded by CP000802_1_1825.
- a [protein] (L-serine/L-threonine) phosphate + H2O -> a [protein] Ser/Thr + phosphate in the cytosol. serine/threonine-protein phosphatase 1, encoded by (CP000802_1_2863) or (CP000802_1_1921).
- a [protein] Ser/Thr + ATP -> ADP + a [protein] (L-serine/L-threonine) phosphate + H+ in the cytosol. protein serine/threonine kinase RdoA, encoded by (CP000802_1_2649) or (CP000802_1_1860) or (CP000802_1_1027) or (CP000802_1_4082).
- H2O + starch -> maltose + glucose in the cytosol. alpha-amylase, cytoplasmic, encoded by (CP000802_1_3777) or (CP000802_1_2021) or (CP000802_1_2783).
- a (1→4)-α-D-glucan + H2O -> a (1→4)-α-D-glucan in the cytosol. alpha-amylase, cytoplasmic, encoded by (CP000802_1_3777) or (CP000802_1_2021) or (CP000802_1_2783).
- a (1→4)-α-D-glucan + H2O -> a (1→4)-α-D-glucan + D-glucopyranose in the cytosol. maltodextrin glucosidase, encoded by (CP000802_1_0472) or (CP000802_1_3868).
- a (1→4)-α-D-glucan -> starch in the cytosol. 1,4-alpha-glucan branching enzyme, encoded by CP000802_1_3634.
- starch + H2O -> a large-branched glucan in the cytosol. alpha-amylase, cytoplasmic, encoded by (CP000802_1_3777) or (CP000802_1_2021) or (CP000802_1_2783).
- H2O + a (1→4)-α-D-glucan -> a (1→4)-α-D-glucan + maltohexaose in the cytosol. alpha-amylase, cytoplasmic, encoded by (CP000802_1_3777) or (CP000802_1_2021) or (CP000802_1_2783).
- S-adenosyl-L-methionine + a [protein]-α-L-glutamate -> S-adenosyl-L-homocysteine + a [protein]-L-glutamate-O5-methyl-ester in the cytosol. chemotaxis protein methyltransferase CheR, encoded by CP000802_1_1974.
- a [protein]-L-glutamate-O5-methyl-ester + H2O -> a [protein]-α-L-glutamate + methanol + H+ in the cytosol. chemotaxis response regulator protein-glutamate methylesterase CheB, encoded by CP000802_1_1973.
- a phosphorylated isocitrate dehydrogenase + H2O -> an isocitrate dehydrogenase + phosphate in the cytosol. dephosphorylation of isocitrate dehydrogenase enzyme, encoded by CP000802_1_4252.
- an isocitrate dehydrogenase + ATP <-> a phosphorylated isocitrate dehydrogenase + ADP in the cytosol. isocitrate dehydrogenase kinase/phosphatase, encoded by CP000802_1_4252.
- ATP + a [glutamine-synthetase]-L-tyrosine -> a [glutamine synthetase]-O4-(5'-adenylyl)-L-tyrosine + diphosphate in the cytosol. glutamate-ammonia ligase adenylyltransferase, encoded by CP000802_1_3228.
- a [glutamine synthetase]-O4-(5'-adenylyl)-L-tyrosine + phosphate -> a [glutamine-synthetase]-L-tyrosine + ADP in the cytosol. GSDEADENYLATION-RXN, encoded by CP000802_1_3228.
- H+ + a reduced unknown two electron carrier + hydroxylamine -> ammonium + H2O + an oxidized unknown electron carrier in the cytosol. hydroxylamine reductase, encoded by CP000802_1_0974.
- D-arginine + H2O + an oxidized unknown electron carrier -> 5-guanidino-2-oxopentanoate + ammonium + a reduced unknown two electron carrier in the cytosol. D-amino acid dehydrogenase, small subunit, encoded by CP000802_1_1286.
- S-adenosyl-L-methionine + N6-(3-methylbut-2-en-1-yl)-adenosine37 in tRNA + a sulfurated + a reduced unknown two electron carrier -> N6-(3-methylbut-2-en-1-yl)-2-thioadenosine37 in tRNA + an unsulfurated + 5'-deoxyadenosine + L-methionine + an oxidized unknown electron carrier + H+ in the cytosol. tRNA-i(6)A37 thiotransferase enzyme MiaB, encoded by (CP000802_1_0768) or (CP000802_1_0707).
- S-adenosyl-L-methionine + N6-(3-methylbut-2-en-1-yl)-2-thioadenosine37 in tRNA -> N6-(3-methylbut-2-en-1-yl)-2-(methylsulfanyl)adenosine37 in tRNA + S-adenosyl-L-homocysteine + H+ in the cytosol. tRNA-i(6)A37 thiotransferase enzyme MiaB, encoded by (CP000802_1_0768) or (CP000802_1_0707).
- tellurite + a reduced unknown two electron carrier -> Te0 + an oxidized unknown electron carrier in the cytosol. RXN-15119, encoded by CP000802_1_1545.
- N6-(3-methylbut-2-en-1-yl)-adenosine37 in tRNA + a reduced unknown two electron carrier + 2 S-adenosyl-L-methionine + a sulfurated -> S-adenosyl-L-homocysteine + N6-(3-methylbut-2-en-1-yl)-2-(methylsulfanyl)adenosine37 in tRNA + 5'-deoxyadenosine + L-methionine + an oxidized unknown electron carrier + 2 H+ + an unsulfurated in the cytosol. tRNA-i(6)A37 thiotransferase enzyme MiaB, encoded by (CP000802_1_0768) or (CP000802_1_0707).
- L-selenocysteine + a reduced unknown two electron carrier -> L-alanine + selenide + an oxidized unknown electron carrier + 2 H+ in the cytosol. L-selenocysteine selenide-lyase (L-alanine-forming), encoded by CP000802_1_1753.
- an [RNA]-3'-ribonucleoside-3'-phosphate + ATP -> an [RNA]-3'-ribonucleoside-2',3'-cyclophosphate + diphosphate + AMP in the cytosol. RNA 3'-terminal phosphate cyclase, encoded by CP000802_1_3619.
- an [RNA]-3'-ribonucleoside-2',3'-cyclophosphate + H2O -> an [RNA]-3'-ribonucleoside-3'-phosphate + H+ in the cytosol. RXN-17911, no gene assigned.
- an [RNA 3'-phosphate cyclase]-Nτ-(5'-adenylyl)-L-histidine + an [RNA]-3'-ribonucleoside-3'-phosphate + H+ -> an [RNA]-3'-ribonucleoside-3'-(5'-diphosphoadenosine) + an [RNA 3'-phosphate cyclase]-L-histidine in the cytosol. RNA 3'-terminal phosphate cyclase, encoded by CP000802_1_3619.
- ATP + an [RNA 3'-phosphate cyclase]-L-histidine -> an [RNA 3'-phosphate cyclase]-Nτ-(5'-adenylyl)-L-histidine + diphosphate in the cytosol. RNA 3'-terminal phosphate cyclase, encoded by CP000802_1_3619.
- an [RNA]-3'-ribonucleoside-3'-(5'-diphosphoadenosine) -> an [RNA]-3'-ribonucleoside-2',3'-cyclophosphate + AMP + H+ in the cytosol. RNA 3'-terminal phosphate cyclase, encoded by CP000802_1_3619.
- H2O + H+ + CTP -> UTP + ammonium in the cytosol. deoxycytidine triphosphate deaminase, encoded by CP000802_1_2193.
- ammonium + ATP + UTP -> ADP + phosphate + CTP + 2 H+ in the cytosol. CTP synthase, encoded by CP000802_1_2915.
- CTP + a 1-acyl-2-arachidonoyl-sn-glycerol 3-phosphate + H+ -> a CDP-1-acyl-2-arachidonoyl-glycerol + diphosphate in the cytosol. phosphatidate cytidylyltransferase, encoded by (CP000802_1_0178) or (CP000802_1_1487).
- CTP + a reduced thioredoxin -> dCTP + an oxidized thioredoxin + H2O in the cytosol. anaerobic ribonucleoside-triphosphate reductase, encoded by CP000802_1_4491.
- CTP + a 2,3,4-saturated 1,2-diacyl-sn-glycerol 3-phosphate + H+ -> diphosphate + a CDP-2,3,4-saturated-diacylglycerol in the cytosol. phosphatidate cytidylyltransferase, encoded by (CP000802_1_0178) or (CP000802_1_1487).
- CTP + 2 hydroxyl radical -> 5-hydroxy-CTP + H2O in the cytosol. RXN0-7080, no gene assigned.
- a tRNA precursor + 2 CTP + ATP -> a tRNA containing a 3' CCA end + 3 diphosphate in the cytosol. multifunctional CCA protein, encoded by CP000802_1_3231.
- UTP + a reduced thioredoxin -> dUTP + an oxidized thioredoxin + H2O in the cytosol. anaerobic ribonucleoside-triphosphate reductase, encoded by CP000802_1_4491.
- PIIPROTEIN-CPLX + UTP -> CPLX0-8568 + diphosphate in the cytosol. protein-P-II uridylyltransferase, encoded by CP000802_1_0169.
- PROTEIN-PII2 + UTP -> URIDYLYL-PII2 + diphosphate in the cytosol. protein-P-II uridylyltransferase, encoded by CP000802_1_0169.
- a PII protein + UTP <-> a uridylylated PII protein + diphosphate in the cytosol. protein-P-II uridylyltransferase, encoded by CP000802_1_0169.
- a phosphorylated phosphoglucosamine mutase + D-glucosamine 6-phosphate <-> glucosamine 1,6-diphosphate + a phosphoglucosamine mutase in the cytosol. phosphoglucosamine mutase, encoded by CP000802_1_3370.
- glucosamine 1,6-diphosphate + a phosphoglucosamine mutase <-> α-D-glucosamine 1-phosphate + a phosphorylated phosphoglucosamine mutase in the cytosol. phosphoglucosamine mutase, encoded by CP000802_1_3370.
- a mature peptidoglycan(n) (meso-DAP containing) -> a mature peptidoglycan(n) (meso-DAP containing) + GlcNAc-1,6-anhMurNAc-L-Ala-γ-D-Glu-DAP-D-Ala in the cytosol. lytic murein transglycosylase B, encoded by (CP000802_1_2951) or (CP000802_1_1290) or (CP000802_1_2702) or (CP000802_1_2828) or (CP000802_1_3121) or (CP000802_1_0216).
- chitin + H2O -> chitin + N-Acetyl-D-glucosamine in the cytosol. beta-N-acetylhexosaminidase, encoded by CP000802_1_1225.
- 2-oxo-3-sulfanylpropanoate + a [3-mercaptopyruvate sulfurtransferase]-L-cysteine -> a [3-mercaptopyruvate sulfurtransferase]-S-sulfanyl-L-cysteine + pyruvate in the cytosol. 3-mercaptopyruvate sulfurtransferase, encoded by CP000802_1_2659.
- a [3-mercaptopyruvate sulfurtransferase]-S-sulfanyl-L-cysteine + a reduced thioredoxin -> a [3-mercaptopyruvate sulfurtransferase]-L-cysteine + hydrogen sulfide + an oxidized thioredoxin in the cytosol. 3-mercaptopyruvate sulfurtransferase, encoded by CP000802_1_2659.
- a [2-Cys peroxiredoxin] with reduced L-cysteine residues + an organic hydroperoxide -> a [2-Cys peroxiredoxin] with hydroxylated L-cysteine + an alcohol in the cytosol. RXN-19953, encoded by (CP000802_1_2601) or (CP000802_1_0657) or (CP000802_1_1432) or (CP000802_1_0656).
- a [2-Cys peroxiredoxin] with hydroxylated L-cysteine -> a [2-Cys peroxiredoxin] with a disulfide bond + H2O in the cytosol. RXN-19954, encoded by (CP000802_1_2601) or (CP000802_1_0657) or (CP000802_1_1432) or (CP000802_1_0656).
- a [2-Cys peroxiredoxin] with a disulfide bond + a reduced -> a [2-Cys peroxiredoxin] with reduced L-cysteine residues + an oxidized in the cytosol. RXN-20692, encoded by (CP000802_1_0657) or (CP000802_1_0656).
- a [2-Cys peroxiredoxin] with a disulfide bond + a reduced thioredoxin -> an oxidized thioredoxin + a [2-Cys peroxiredoxin] with reduced L-cysteine residues in the cytosol. RXN0-5468, encoded by (CP000802_1_2601) or (CP000802_1_1432).
- NADH + 2 an oxidized flavorubredoxin -> NAD+ + 2 a reduced flavorubredoxin + H+ in the cytosol. nitric oxide reductase FlRd-NAD(+) reductase, encoded by CP000802_1_2838.
- 2 a reduced flavorubredoxin + 2 nitric oxide + 2 H+ -> 2 an oxidized flavorubredoxin + nitrous oxide + H2O in the cytosol. anaerobic nitric oxide reductase flavorubredoxin, encoded by CP000802_1_2837.